AGORA2 Streptococcus agalactiae STIR CD 14: Drug metabolism
Organism: Streptococcus agalactiae STIR CD 14
174 reactions and 3 genes.

- 1-hydroxy S-ibuprofen-glucuronide + H2O → 1-hydroxy S-ibuprofen + D-glucuronate + H+ in the cytosol. 1-hydroxy S-ibuprofen beta-glucuronidase, encoded by 1154848.3.1187_56.peg.
- 1-OH-midazolam-glucuronide + H2O → 1-OH-midazolam + D-glucuronate in the cytosol. 1-OH-midazolam-glucuronide beta-glucuronidase, encoded by 1154848.3.1187_56.peg.
- 2-hydroxy-atorvastatin-acyl-glucuronide + H2O → 2-hydroxy-atorvastatin-acid / ortho-hydroxy-atorvastatin acid + D-glucuronate + H+ in the cytosol. 2-hydroxy-atorvastatin-acyl-glucuronide beta-glucuronidase, encoded by 1154848.3.1187_56.peg.
- 2-hydroxy-atorvastatin-lactone-glucuronide + H2O → 2-hydroxy-atorvastatin-lactone / ortho-hydroxy-atorvastatin lactone + D-glucuronate in the cytosol. 2-hydroxy-atorvastatin-lactone-glucuronide beta-glucuronidase, encoded by 1154848.3.1187_56.peg.
- 2-hydroxy S-ibuprofen-glucuronide + H2O → 2-hydroxy-S-ibuprofen + D-glucuronate + H+ in the cytosol. 2-hydroxy-S-ibuprofen beta-glucuronidase, encoded by 1154848.3.1187_56.peg.
- 2-Hydroxy Carbamazepine Glucuronide + H2O → 2-Hydroxycarbamazepine + D-glucuronate in the cytosol. 2-Hydroxy Carbamazepine Glucuronide beta-glucuronidase, encoded by 1154848.3.1187_56.peg.
- 2-Hydroxymetronidazole Glucuronide + H2O → 2-Hydroxymetronidazole + D-glucuronate in the cytosol. 2-Hydroxymetronidazole Glucuronide beta-glucuronidase, encoded by 1154848.3.1187_56.peg.
- 3-hydroxy S-ibuprofen-glucuronide + H2O → 3-hydroxy S-ibuprofen + D-glucuronate + H+ in the cytosol. 3-hydroxy S-ibuprofen beta-glucuronidase, encoded by 1154848.3.1187_56.peg.
- 3-Hydroxy Carbamazepine Glucuronide + H2O → 3-Hydroxycarbamazepine + D-glucuronate in the cytosol. 3-Hydroxy Carbamazepine Glucuronide beta-glucuronidase, encoded by 1154848.3.1187_56.peg.
- 3-Hydroxydesloratadine Glucuronide + H2O → 3-Hydroxydesloratadine + D-glucuronate in the cytosol. 3-Hydroxydesloratadine Glucuronide beta-glucuronidase, encoded by 1154848.3.1187_56.peg.
- 3-Hydroxy N-Desethylamiodarone Glucuronide (3-Hydroxy_MDEA_Glc) (M15) + H2O → 3-Hydroxy N-Desethylamiodarone (3-Hydroxy_MDEA) (M8) + D-glucuronate in the cytosol. 3-Hydroxy N-Desethylamiodarone Glucuronide (3-Hydroxy_MDEA_Glc) (M15) beta-glucuronidase, encoded by 1154848.3.1187_56.peg.
- 3-Hydroxymorphinan O-Glucuronide + H2O → 3-Hydroxymorphinan + D-glucuronate in the cytosol. 3-Hydroxymorphinan O-Glucuronide beta-glucuronidase, encoded by 1154848.3.1187_56.peg.
- 4-Dehydroxytempol 1-O-Glucuronide + H2O → 4-Dehydroxytempol + D-glucuronate + H+ in the cytosol. 4-Dehydroxytempol 1-O-Glucuronide beta-glucuronidase, encoded by 1154848.3.1187_56.peg.
- 4-OH-midazolam-glucuronide + H2O → 4-OH-midazolam + D-glucuronate in the cytosol. 4-OH-midazolam-glucuronide beta-glucuronidase, encoded by 1154848.3.1187_56.peg.
- 4-Hydroxydiclofenac Glucuronide + H2O → 4-Hydroxydiclofenac + D-glucuronate + H+ in the cytosol. 4-Hydroxydiclofenac Glucuronide beta-glucuronidase, encoded by 1154848.3.1187_56.peg.
- 4-Hydroxybenzyl Ketoprofen Glucuronide + H2O → 4-Hydroxybenzyl Ketoprofen + D-glucuronate + H+ in the cytosol. 4-Hydroxybenzyl Ketoprofen Glucuronide beta-glucuronidase, encoded by 1154848.3.1187_56.peg.
- 4-Hydroxy Levamisole Glucuronide + H2O → 4-Hydroxy Levamisole (M1) + D-glucuronate in the cytosol. 4-Hydroxy Levamisole Glucuronide beta-glucuronidase, encoded by 1154848.3.1187_56.peg.
- 4-Hydroxymethamphetamine Glucuronide + H2O → 4-Hydroxymethamphetamine + D-glucuronate + H+ in the cytosol. 4-Hydroxymethamphetamine Glucuronide beta-glucuronidase, encoded by 1154848.3.1187_56.peg.
- 4-Hydroxypropranolol Glucuronide + H2O → 4-Hydroxypropanolol + D-glucuronate in the cytosol. 4-Hydroxypropranolol Glucuronide beta-glucuronidase, encoded by 1154848.3.1187_56.peg.
- 4-Hydroxy Triazolam Glucuronide + H2O → 4-Hydroxytriazolam + D-glucuronate in the cytosol. 4-Hydroxy Triazolam Glucuronide beta-glucuronidase, encoded by 1154848.3.1187_56.peg.
- 4-Hydroxyvoriconazole Glucuronide + H2O → 4-Hydroxyvoriconazole + D-glucuronate + H+ in the cytosol. 4-Hydroxyvoriconazole Glucuronide beta-glucuronidase, encoded by 1154848.3.1187_56.peg.
- 5-hydroxy-fluvastatin-glucuronide + H2O → 5-hydroxy-fluvastatin + D-glucuronate in the cytosol. 5-hydroxy-fluvastatin-glucuronide beta-glucuronidase, encoded by 1154848.3.1187_56.peg.
- 5-Hydroxy-Sulfapyridine-O-Glucuronide + H2O → 5-Hydroxy-Sulfapyridine + D-glucuronate + H+ in the cytosol. 5-Hydroxy-Sulfapyridine-O-Glucuronide beta-glucuronidase, encoded by 1154848.3.1187_56.peg.
- 6-beta-OH-gliclazide-glucuronide + H2O → 6-beta-OH-gliclazide + D-glucuronate in the cytosol. 6-beta-OH-gliclazide-glucuronide beta-glucuronidase, encoded by 1154848.3.1187_56.peg.
- 6-hydroxy-fluvastatin-glucuronide + H2O → 6-hydroxy-fluvastatin + D-glucuronate in the cytosol. 6-hydroxy-fluvastatin-glucuronide beta-glucuronidase, encoded by 1154848.3.1187_56.peg.
- 7-beta-OH-gliclazide-glucuronide + H2O → 7-beta-OH-gliclazide + D-glucuronate in the cytosol. 7-beta-OH-gliclazide beta-glucuronidase, encoded by 1154848.3.1187_56.peg.
- 7-hydroxy-Efavirenz Glucuronide + H2O → 7-hydroxy-Efavirenz + D-glucuronate + H+ in the cytosol. 7-hydroxy-Efavirenz Glucuronide beta-glucuronidase, encoded by 1154848.3.1187_56.peg.
- 8,14-Dihydroxyefavirenz Glucuronide + H2O → 8,14-Dihydroxyefavirenz + D-glucuronate + H+ in the cytosol. 8 14-Dihydroxyefavirenz Glucuronide beta-glucuronidase, encoded by 1154848.3.1187_56.peg.
- 8-hydroxy-Efavirenz Glucuronide + H2O → 8-hydroxy-Efavirenz + D-glucuronate + H+ in the cytosol. 8-hydroxy-Efavirenz Glucuronide beta-glucuronidase, encoded by 1154848.3.1187_56.peg.
- Acetaminophen glucuronide + H2O → acetaminophen/ paracetamol + D-glucuronate in the cytosol. Acetaminophen glucuronide beta-glucuronidase, encoded by 1154848.3.1187_56.peg.
- Acetaminophen Glucuronide + H2O → acetaminophen/ paracetamol + D-glucuronate in the cytosol. Acetaminophen Glucuronide beta-glucuronidase, encoded by 1154848.3.1187_56.peg.
- Acetyl 4-Aminobenzoylglycine Glucuronide + H2O → Acetyl 4-Aminobenzoylglycine + D-glucuronate in the cytosol. Acetyl 4-Aminobenzoylglycine Glucuronide beta-glucuronidase, encoded by 1154848.3.1187_56.peg.
- 4-Hydroxyalprazolam Glucuronide + H2O → 4-Hydroxyalprazolam + D-glucuronate in the cytosol. 4-Hydroxyalprazolam Glucuronide beta-glucuronidase, encoded by 1154848.3.1187_56.peg.
- Alpha-Hydroxyalprazolam Glucuronide + H2O → Alpha-Hydroxyalprazolam + D-glucuronate in the cytosol. Alpha-Hydroxyalprazolam Glucuronide beta-glucuronidase, encoded by 1154848.3.1187_56.peg.
- Desmethylalfentanil Glucuronide (AM14 Glucuronide) + H2O → Desmethylalfentanil (AM14) + D-glucuronate + H+ in the cytosol. Desmethylalfentanil Glucuronide (AM14 Glucuronide) beta-glucuronidase, encoded by 1154848.3.1187_56.peg.
- AM1c-glucuronide (cyclosporine) + H2O → AM1c (cyclosporine) + D-glucuronate in the cytosol. AM1c-glucuronide (cyclosporine) beta-glucuronidase, encoded by 1154848.3.1187_56.peg.
- N-(4-Hydroxyphenyl)Propanamide Glucuronide (AM5 Glucuronide) + H2O → N-(4-Hydroxyphenyl)Propanamide (AM5) + D-glucuronate + H+ in the cytosol. N-(4-Hydroxyphenyl)Propanamide Glucuronide (AM5 Glucuronide) beta-glucuronidase, encoded by 1154848.3.1187_56.peg.
- Desmethylnoralfentanil Glucuronide (AM6 Glucuronide) + H2O → Desmethylnoralfentanil (AM6) + D-glucuronate + H+ in the cytosol. Desmethylnoralfentanil Glucuronide (AM6 Glucuronide) beta-glucuronidase, encoded by 1154848.3.1187_56.peg.
- Carboxylamiodarone Glucuronide (M19) + H2O → Carboxylamiodarone (M12) + D-glucuronate + H+ in the cytosol. Carboxylamiodarone Glucuronide (M19) beta-glucuronidase, encoded by 1154848.3.1187_56.peg.
- Amiodarone Glucuronide (M16) + H2O → Amiodarone + D-glucuronate + H+ in the cytosol. Amiodarone Glucuronide (M16) beta-glucuronidase, encoded by 1154848.3.1187_56.peg.
- Amantadine M6 Glucuronide + H2O → Oxidation Product Of M3 M6 + D-glucuronate in the cytosol. Amantadine M6 Glucuronide beta-glucuronidase, encoded by 1154848.3.1187_56.peg.
- 4-Aminobenzoylglycine Glucuronide + H2O → 4-Aminobenzoylglycine + D-glucuronate in the cytosol. 4-Aminobenzoylglycine Glucuronide beta-glucuronidase, encoded by 1154848.3.1187_56.peg.
- atorvastatin-acyl-glucuronide / G2 → atorvastatin-lactone + D-glucuronate in the cytosol. atorvastatin-acyl-glucuronide / G2 beta-glucuronidase, encoded by 1154848.3.1187_56.peg.
- atorvastatin-ether-glucuronide -G1 + 2 H2O → atorvastatin-acid + 2 D-glucuronate in the cytosol. atorvastatin-ether-glucuronide -G1 beta-glucuronidase, encoded by 1154848.3.1187_56.peg.
- atorvastatin-lactone-ether-glucuronide / G3 + H2O → atorvastatin-lactone + D-glucuronate in the cytosol. atorvastatin-lactone-ether-glucuronide / G3 beta-glucuronidase, encoded by 1154848.3.1187_56.peg.
- Bis-(P-Hydroxy-Phenyl)-Pyridyl-2-Methane Glucuronide + H2O → (Bis-(P-Hydroxyphenyl)-Pyridyl-2-Methane + D-glucuronate + H+ in the cytosol. Bis-(P-Hydroxy-Phenyl)-Pyridyl-2-Methane Glucuronide beta-glucuronidase, encoded by 1154848.3.1187_56.peg.
- BILR M10 + H2O → BILR 355 + D-glucuronate + H+ in the cytosol. BILR M10 beta-glucuronidase, encoded by 1154848.3.1187_56.peg.
- BILR M12 + H2O → BILR M7 + D-glucuronate + H+ in the cytosol. BILR M12 beta-glucuronidase, encoded by 1154848.3.1187_56.peg.
- BILR M15 + H2O → BILR M14 + D-glucuronate + H+ in the cytosol. BILR M15 beta-glucuronidase, encoded by 1154848.3.1187_56.peg.
- BILR M16 + H2O → BILR 355 + D-glucuronate + H+ in the cytosol. BILR M16 beta-glucuronidase, encoded by 1154848.3.1187_56.peg.
- Bosentan Glucuronide + H2O → Bosentan + D-glucuronate + H+ in the cytosol. Bosentan Glucuronide beta-glucuronidase, encoded by 1154848.3.1187_56.peg.
- Benzoic Acid Glucuronide + H2O → benzoate + D-glucuronate + H+ in the cytosol. Benzoic Acid Glucuronide beta-glucuronidase, encoded by 1154848.3.1187_56.peg.
- S-carboxy ibuprofen glucuronide + H2O → S-carboxy ibuprofen + D-glucuronate + H+ in the cytosol. S-carboxy ibuprofen beta-glucuronidase, encoded by 1154848.3.1187_56.peg.
- Carbamazepine Glucuronide + H2O → Carbamazepine + D-glucuronate in the cytosol. Carbamazepine Glucuronide beta-glucuronidase, encoded by 1154848.3.1187_56.peg.
- CD6168 Glucuronide + H2O → CD6168 + D-glucuronate + 2 H+ in the cytosol. CD6168 Glucuronide beta-glucuronidase, encoded by 1154848.3.1187_56.peg.
- Chloramphenicol 3-Glucuronide + H2O → Chloramphenicol + D-glucuronate in the cytosol. Chloramphenicol 3-Glucuronide beta-glucuronidase, encoded by 1154848.3.1187_56.peg.
- Chloramphenicol + H+ + NADPH ⇌ H2O + NADP+ + Nitrosochloramphenicol in the cytosol. Chloramphenicol Microbiota nitroreduction, encoded by 1154848.3.1881.peg.
- Carboxycelecoxib Glucuronide + H2O → Carboxycelecoxib + D-glucuronate + H+ in the cytosol. Carboxycelecoxib Glucuronide beta-glucuronidase, encoded by 1154848.3.1187_56.peg.
- Celecoxib Glucuronide + H2O → Celecoxib + D-glucuronate in the cytosol. Celecoxib Glucuronide beta-glucuronidase, encoded by 1154848.3.1187_56.peg.
- Clopidogrel Acyl-Beta-D-Glucuronide + H2O → Clopidogrel Carboxylic Acid + D-glucuronate in the cytosol. Clopidogrel Acyl-Beta-D-Glucuronide beta-glucuronidase, encoded by 1154848.3.1187_56.peg.
- cerivastatin-M1-glucuronide + H2O → cerivastatin-M1 + D-glucuronate in the cytosol. cerivastatin-M1-glucuronide beta-glucuronidase, encoded by 1154848.3.1187_56.peg.
- cerivastatin-M23-glucuronide + H2O → cerivastatin-M23 + D-glucuronate in the cytosol. cerivastatin-M23-glucuronide beta-glucuronidase, encoded by 1154848.3.1187_56.peg.
- Clonazepam + 3 H+ + 3 NADPH ⇌ 7-Aminoclonazepam + 2 H2O + 3 NADP+ in the cytosol. Clonazepam Microbiota nitroreduction, encoded by 1154848.3.1881.peg.
- Deaminated Amiodarone Glucuronide (M14) + H2O → Deaminated Amiodarone (M5) + D-glucuronate in the cytosol. Deaminated Amiodarone Glucuronide (M14) beta-glucuronidase, encoded by 1154848.3.1187_56.peg.
- Diclofenac Acyl Glucuronide + H2O → Diclofenac + D-glucuronate + H+ in the cytosol. Diclofenac Acyl Glucuronide beta-glucuronidase, encoded by 1154848.3.1187_56.peg.
- Di-N-Desethylamiodarone Glucuronide Conjugate (DDEA_Glc) + H2O → Di-N-Desethylamiodarone (DDEA) + D-glucuronate in the cytosol. Di-N-Desethylamiodarone Glucuronide Conjugate (DDEA_Glc) beta-glucuronidase, encoded by 1154848.3.1187_56.peg.
- Desmethylastemozole Glucuronide + H2O → Desmethylastemizole + D-glucuronate in the cytosol. Desmethylastemozole Glucuronide beta-glucuronidase, encoded by 1154848.3.1187_56.peg.
- Gemcitabine + H2O + H+ → 2,2-Difluorodeoxyuridine + Ammonium in the cytosol. Cytidine Deaminase (Gemcitabine), encoded by 1154848.3.962.peg.
- Digoxin 16-Glucuronide + H2O → Digoxin + D-glucuronate + H+ in the cytosol. Digoxin 16-Glucuronide beta-glucuronidase, encoded by 1154848.3.1187_56.peg.
- Deleobuvir Glucuronide + H2O → Deleobuvir + D-glucuronate + 2 H+ in the cytosol. Deleobuvir Glucuronide beta-glucuronidase, encoded by 1154848.3.1187_56.peg.
- Donepezil Metabolite M11 + H2O → 6-O-Desmethyldonepezil + D-glucuronate in the cytosol. Donepezil Metabolite M11 beta-glucuronidase, encoded by 1154848.3.1187_56.peg.
- Donepezil Metabolite M12 + H2O → 5-O-Desmethyl Donepezil + D-glucuronate in the cytosol. Donepezil Metabolite M12 beta-glucuronidase, encoded by 1154848.3.1187_56.peg.
- Donepezil Metabolite M13 + H2O → Donepezil Metabolite M9 + D-glucuronate in the cytosol. Donepezil Metabolite M13 beta-glucuronidase, encoded by 1154848.3.1187_56.peg.
- Donepezil Metabolite M14 + H2O → Donepezil Metabolite M9 + D-glucuronate in the cytosol. Donepezil Metabolite M14 beta-glucuronidase, encoded by 1154848.3.1187_56.peg.
- Etravarine Dihydroxylated Glucuronide + H2O → Etravarine Dihydroxylated (M4, M5, M6) + D-glucuronate + H+ in the cytosol. Etravarine Dihydroxylated Glucuronide beta-glucuronidase, encoded by 1154848.3.1187_56.peg.
- Dihydroxyvoriconazole Glucuronide + H2O → Dihydroxyvoriconazole + D-glucuronate + H+ in the cytosol. Dihydroxyvoriconazole Glucuronide beta-glucuronidase, encoded by 1154848.3.1187_56.peg.
- Dextrorphan O-Glucuronide + H2O → Dextrorphan + D-glucuronate + H+ in the cytosol. Dextrorphan O-Glucuronide beta-glucuronidase, encoded by 1154848.3.1187_56.peg.
- Efavirenz Glucuronide + H2O → Efavirenz + D-glucuronate + H+ in the cytosol. Efavirenz Glucuronide beta-glucuronidase, encoded by 1154848.3.1187_56.peg.
- Eltrombopag Glucuronide (M2) + H2O → Eltrombopag + D-glucuronate + H+ in the cytosol. Eltrombopag Glucuronide (M2) beta-glucuronidase, encoded by 1154848.3.1187_56.peg.
- Eltrombopag M4 (Glucuronide Conjugate) + H2O → D-glucuronate + H+ + Sb_Y (Intermediate Of M4) in the cytosol. Eltrombopag M4 (Glucuronide Conjugate) beta-glucuronidase, encoded by 1154848.3.1187_56.peg.
- 17beta-estradiol 3-glucosiduronic acid + H2O → Estradiol c + D-glucuronate + H+ in the cytosol. Estradiol-17-glucuronide beta-glucuronidase, encoded by 1154848.3.1187_56.peg.
- 16-Glucuronide-estriol + H2O → Estriol c + D-glucuronate + H+ in the cytosol. Estriol-16-glucuronide beta-glucuronidase, encoded by 1154848.3.1187_56.peg.
- estrone 3-glucosiduronic acid + H2O → Estrone cytosol + D-glucuronate + H+ in the cytosol. Estrone-3-glucuronide beta-glucuronidase, encoded by 1154848.3.1187_56.peg.
- Ezetimibe Glucuronide + H2O → Ezetimibe + D-glucuronate in the cytosol. Ezetimibe Glucuronide beta-glucuronidase, encoded by 1154848.3.1187_56.peg.
- fluvstatin-glucuronide + H2O → fluvastatin + D-glucuronate in the cytosol. fluvstatin-glucuronide beta-glucuronidase, encoded by 1154848.3.1187_56.peg.
- des-isopropyl-dihydro-fluvastatin-tetranor-glucuronide + H2O → des-isopropyl-dihydro-fluvastatin-tetranor + D-glucuronate in the cytosol. des-isopropyl-dihydro-fluvastatin-tetranor-glucuronide beta-glucuronidase, encoded by 1154848.3.1187_56.peg.
- Galantamine Glucuronide + H2O → D-glucuronate + Galantamine in the cytosol. Galantamine Glucuronide beta-glucuronidase, encoded by 1154848.3.1187_56.peg.
- Gemfibrozil 1-O-Beta-Glucuronide + H2O → D-glucuronate + Gemfibrozil + H+ in the cytosol. Gemfibrozil 1-O-Beta-Glucuronide beta-glucuronidase, encoded by 1154848.3.1187_56.peg.
- M3 Glucuronide + H2O → D-glucuronate + Gemfibrozil M3 (Benzoic Acid Metabolite) + H+ in the cytosol. M3 Glucuronide beta-glucuronidase, encoded by 1154848.3.1187_56.peg.
- M2 Glucuronide + H2O → D-glucuronate + Gemfibrozil M2 (Benzyl Alcohol Metabolite) + H+ in the cytosol. M2 Glucuronide beta-glucuronidase, encoded by 1154848.3.1187_56.peg.
- M1 Glucuronide + H2O → D-glucuronate + Gemfibrozil M1 (4-Ring Hydroxylated Metabolite) + H+ in the cytosol. M1 Glucuronide beta-glucuronidase, encoded by 1154848.3.1187_56.peg.
- glucuronide-thiomethyl-acetaminophen conjugate + H2O → D-glucuronate + thiomethyl-conjugate-acetaminophen in the cytosol. glucuronide-thiomethyl-acetaminophen conjugate beta-glucuronidase, encoded by 1154848.3.1187_56.peg.
- H2O + Hesperetin 3,7-Diglucuronide → D-glucuronate + Hesperetin 7-O-Glucuronide (Aglycone Of Hesperidin) in the cytosol. Hesperetin 3 7-Diglucuronide beta-glucuronidase, encoded by 1154848.3.1187_56.peg.
- H2O + Hesperetin 7-O-Glucuronide (Aglycone Of Hesperidin) → D-glucuronate + Hesperetin in the cytosol. Hesperetin 7-O-Glucuronide (Aglycone Of Hesperidin) beta-glucuronidase, encoded by 1154848.3.1187_56.peg.
- H2O + Hesperetin 3,7-Diglucuronide → D-glucuronate + Hesperetin 3-O-Glucuronide (Aglycone Of Hesperidin) in the cytosol. Hesperetin 3 7-Diglucuronide beta-glucuronidase, encoded by 1154848.3.1187_56.peg.
- H2O + Hesperetin 3-O-Glucuronide (Aglycone Of Hesperidin) → D-glucuronate + Hesperetin in the cytosol. Hesperetin 3-O-Glucuronide (Aglycone Of Hesperidin) beta-glucuronidase, encoded by 1154848.3.1187_56.peg.
- H2O + Hesperetin 3-O-Glucuronide 7-Sulfate → D-glucuronate + H+ + Hesperetin 7-O-Sulfate in the cytosol. Hesperetin 3-O-Glucuronide 7-Sulfate beta-glucuronidase, encoded by 1154848.3.1187_56.peg.
- H2O + Hesperetin 7-O-Glucuronide 3-Sulfate → D-glucuronate + H+ + Hesperetin 3-O-Sulfate in the cytosol. Hesperetin 7-O-Glucuronide 3-Sulfate beta-glucuronidase, encoded by 1154848.3.1187_56.peg.
- H2O + ibuprofen acyl glucuronide → D-glucuronate + H+ + ibuprofen-S in the cytosol. ibuprofen acyl glucuronide beta-glucuronidase, encoded by 1154848.3.1187_56.peg.
- H2O + Indomethacin Glucuronide → D-glucuronate + H+ + Indomethacin in the cytosol. Indomethacin Glucuronide beta-glucuronidase, encoded by 1154848.3.1187_56.peg.
- H2O + Indanyl Glucuronide M1 → D-glucuronate + H+ + Indinavir in the cytosol. Indanyl Glucuronide M1 beta-glucuronidase, encoded by 1154848.3.1187_56.peg.
- H2O + Isosorbide 5-Mononitrate 2-Beta-D-Glucuronide → D-glucuronate + Isosorbide 5-Mononitrate in the cytosol. Isosorbide 5-Mononitrate 2-Beta-D-Glucuronide beta-glucuronidase, encoded by 1154848.3.1187_56.peg.
- H2O + Ketoprofen Glucuronide → D-glucuronate + H+ + Ketoprofen (2-(3-Benzoylphenyl)Propionic Acid) in the cytosol. Ketoprofen Glucuronide beta-glucuronidase, encoded by 1154848.3.1187_56.peg.
- H2O + Losartan-N1-glucuronide → D-glucuronate + H+ + Losartan in the cytosol. Losartan-N1-glucuronide beta-glucuronidase, encoded by 1154848.3.1187_56.peg.
- H2O + Losartan-M4 (glucuronide derivative) → D-glucuronate + H+ + Losartan-E3174/ losartan-M6 in the cytosol. Losartan-M4 (glucuronide derivative) beta-glucuronidase, encoded by 1154848.3.1187_56.peg.
- H2O + Losartan-N2-glucuronide / Losartan-M7 → D-glucuronate + H+ + Losartan in the cytosol. Losartan-N2-glucuronide / Losartan-M7 beta-glucuronidase, encoded by 1154848.3.1187_56.peg.
- H2O + Midazolam-Glucuronide → D-glucuronate + H+ + Midazolam in the cytosol. Midazolam-glucuronide beta-glucuronidase, encoded by 1154848.3.1187_56.peg.
- H2O + Midazolam Glucuronide → D-glucuronate + Midazolam in the cytosol. Midazolam Glucuronide beta-glucuronidase, encoded by 1154848.3.1187_56.peg.
- H2O + Misonidazole Glucuronide → D-glucuronate + Misonidazole in the cytosol. Misonidazole Glucuronide beta-glucuronidase, encoded by 1154848.3.1187_56.peg.
- H2O + Morphine 3-Glucuronide → D-glucuronate + H+ + Morphine in the cytosol. Morphine 3-Glucuronide beta-glucuronidase, encoded by 1154848.3.1187_56.peg.
- H2O + Morphine 6-Glucuronide → D-glucuronate + H+ + Morphine in the cytosol. Morphine 6-Glucuronide beta-glucuronidase, encoded by 1154848.3.1187_56.peg.
- H2O + Metronidazole Beta-D-Glucuronide → D-glucuronate + Metronidazole in the cytosol. Metronidazole Beta-D-Glucuronide beta-glucuronidase, encoded by 1154848.3.1187_56.peg.
- H2O + Nisoldipine (M5) Glucuronide → D-glucuronate + H+ + Nisoldipine (M5) in the cytosol. Nisoldipine (M5) Glucuronide beta-glucuronidase, encoded by 1154848.3.1187_56.peg.
- H2O + H+ + Norverapamil Glucuronide → D-glucuronate + Norverapamil in the cytosol. Norverapamil Glucuronide beta-glucuronidase, encoded by 1154848.3.1187_56.peg.
- 3 H+ + 3 NADPH + Nitrazepam, Benzalin, Neozepam ⇌ 7-Amino Nitrozepam + 2 H2O + 3 NADP+ in the cytosol. Nitrazepam Microbiota nitroreduction, encoded by 1154848.3.1881.peg.
- N-Hydroxylated Phenacetin Glucuronide + H2O → N-Hydroxylated Phenacetin + D-glucuronate in the cytosol. N-Hydroxylated Phenacetin Glucuronide beta-glucuronidase, encoded by 1154848.3.1187_56.peg.
- H2O + O-Desmethylepigalantamine Glucuronide → D-glucuronate + O-Desmethylepigalantamine in the cytosol. O-Desmethylepigalantamine Glucuronide beta-glucuronidase, encoded by 1154848.3.1187_56.peg.
- H2O + O-Desmethylgalantamine Glucuronide → D-glucuronate + O-Desmethylgalantamine in the cytosol. O-Desmethylgalantamine Glucuronide beta-glucuronidase, encoded by 1154848.3.1187_56.peg.
- H2O + Etravarine Monohydroxylated Glucuronide (M7) → D-glucuronate + H+ + Etravarine Monohydroxylated (M1, M2, M3) in the cytosol. Etravarine Monohydroxylated Glucuronide (M7) beta-glucuronidase, encoded by 1154848.3.1187_56.peg.
- H2O + Phenobarbital O-Glucuronide → D-glucuronate + P-Hydroxyphenobarbital in the cytosol. Phenobarbital O-Glucuronide beta-glucuronidase, encoded by 1154848.3.1187_56.peg.
- H2O + 3-(3-Hydroxyphenyl)Propionate Glucuronide → D-glucuronate + p-hydroxyphenylpropionic acid in the cytosol. 3-(3-Hydroxyphenyl)Propionate Glucuronide beta-glucuronidase, encoded by 1154848.3.1187_56.peg.
- H2O + Phenacetin Glucuronide → N-Hydroxylated Phenacetin + D-glucuronate in the cytosol. Phenacetin Glucuronide beta-glucuronidase, encoded by 1154848.3.1187_56.peg.
- H2O + Probenecid Acyl Beta-D-Glucuronide → D-glucuronate + H+ + Probenecid in the cytosol. Probenecid Acyl Beta-D-Glucuronide beta-glucuronidase, encoded by 1154848.3.1187_56.peg.
- H2O + Prontosil Glucuronide → D-glucuronate + Prontosil in the cytosol. Prontosil Glucuronide beta-glucuronidase, encoded by 1154848.3.1187_56.peg.
- H2O + Propranolol Glucuronide → D-glucuronate + Propranolol in the cytosol. Propranolol Glucuronide beta-glucuronidase, encoded by 1154848.3.1187_56.peg.
- H2O + Paroxetine Mii Glucuronide → D-glucuronate + H+ + Paroxetine Mii in the cytosol. Paroxetine Mii Glucuronide beta-glucuronidase, encoded by 1154848.3.1187_56.peg.
- H2O + Paroxetine Mi Glucuronide → D-glucuronate + H+ + Paroxetine Mi in the cytosol. Paroxetine Mi Glucuronide beta-glucuronidase, encoded by 1154848.3.1187_56.peg.
- 2 H2O + pitavastatin-glucuronide → 2 D-glucuronate + 2 H+ + pitavastatin in the cytosol. pitavastatin-glucuronide beta-glucuronidase, encoded by 1154848.3.1187_56.peg.
- H2O + pravastatin glucuronide → D-glucuronate + pravastatin in the cytosol. pravastatin glucuronide beta-glucuronidase, encoded by 1154848.3.1187_56.peg.
- H2O + Lactam N-Glucuronide Of R406 → D-glucuronate + H+ + R406 in the cytosol. Lactam N-Glucuronide Of R406 beta-glucuronidase, encoded by 1154848.3.1187_56.peg.
- H2O + Glucuronide R529 → D-glucuronate + H+ + R529 in the cytosol. Glucuronide R529 beta-glucuronidase, encoded by 1154848.3.1187_56.peg.
- H2O + regorafenib-N-ß-glucuronide → D-glucuronate + H+ + Regorafenib in the cytosol. Regorafenib-glucuronide beta-glucuronidase, encoded by 1154848.3.1187_56.peg.
- H2O + Repaglinide Acyl-Beta-D-Glucuronide → D-glucuronate + H+ + Repaglinide in the cytosol. Repaglinide Acyl-Beta-D-Glucuronide beta-glucuronidase, encoded by 1154848.3.1187_56.peg.
- H2O + SKF 104557 Carbamyl Glucuronide → CO2 + D-glucuronate + H+ + SKF 104557 (N-Despropyl Ropinirole) in the cytosol. SKF 104557 Carbamyl Glucuronide beta-glucuronidase, encoded by 1154848.3.1187_56.peg.
- H2O + SKF 96990 Glucuronide → D-glucuronate + SKF 96990 in the cytosol. SKF 96990 Glucuronide beta-glucuronidase, encoded by 1154848.3.1187_56.peg.
- H2O + SKF 89124 Glucuronide → D-glucuronate + Hydroxy Ropinirole in the cytosol. SKF 89124 Glucuronide beta-glucuronidase, encoded by 1154848.3.1187_56.peg.
- 2 H2O + rosuvastatin-glucuronide → 2 D-glucuronate + 2 H+ + rosuvastatin in the cytosol. rosuvastatin-glucuronide beta-glucuronidase, encoded by 1154848.3.1187_56.peg.
- R-6-Hydroxywarfarin Glucuronate + H2O → R-6-Hydroxywarfarin + D-glucuronate + 2 H+ in the cytosol. R-6-Hydroxywarfarin Glucuronate beta-glucuronidase, encoded by 1154848.3.1187_56.peg.
- R-7-Hydroxy Warfarin Glucuronate + H2O → R-7-Hydroxywarfarin + D-glucuronate + 2 H+ in the cytosol. R-7-Hydroxy Warfarin Glucuronate beta-glucuronidase, encoded by 1154848.3.1187_56.peg.
- R-8-Hydroxywarfarin Glucuronate + H2O → R-8-Hydroxywarfarin + D-glucuronate + 2 H+ in the cytosol. R-8-Hydroxywarfarin Glucuronate beta-glucuronidase, encoded by 1154848.3.1187_56.peg.
- H2O + SCH 488128 → Ezetimibe + D-glucuronate in the cytosol. SCH 488128 beta-glucuronidase, encoded by 1154848.3.1187_56.peg.
- H2O + SCH 57871 Glucuronide → D-glucuronate + SCH 57871 in the cytosol. SCH 57871 Glucuronide beta-glucuronidase, encoded by 1154848.3.1187_56.peg.
- H2O + Nw 1689 Acyl Glucuronide → D-glucuronate + H+ + Nw 1689 (N-Dealkylated Safinamide) in the cytosol. Nw 1689 Acyl Glucuronide beta-glucuronidase, encoded by 1154848.3.1187_56.peg.
- H2O + Sulfathiazole Glucuronide → D-glucuronate + Sulfathiazole in the cytosol. Sulfathiazole Glucuronide beta-glucuronidase, encoded by 1154848.3.1187_56.peg.
- H2O + simvastatin-acyl-glucuronide → D-glucuronate + H+ + simvastatin dihydroxy acid form in the cytosol. simvastatin-acyl-glucuronide beta-glucuronidase, encoded by 1154848.3.1187_56.peg.
- H2O + 2-Sulfamoylacetylphenol Glucuronide → D-glucuronate + H+ + 2-Sulfamoylacetylphenol in the cytosol. 2-Sulfamoylacetylphenol Glucuronide beta-glucuronidase, encoded by 1154848.3.1187_56.peg.
- H2O + SN38 glucuronide → D-glucuronate + H+ + SN-38 in the cytosol. SN38 glucuronide beta-glucuronidase, encoded by 1154848.3.1187_56.peg.
- H2O + Sulfinpyrazone Glucuronide → D-glucuronate + Sulfinpyrazone in the cytosol. Sulfinpyrazone Glucuronide beta-glucuronidase, encoded by 1154848.3.1187_56.peg.
- H2O + Sulfinpyrazone Sulfone Glucuronide → D-glucuronate + Sulfinpyrazone Sulfone in the cytosol. Sulfinpyrazone Sulfone Glucuronide beta-glucuronidase, encoded by 1154848.3.1187_56.peg.
- H2O + Sitagliptin M3 (Ether Glucuronide Conjugate Of A Hydroxylated Derivative) → D-glucuronate + Sitagliptin in the cytosol. Sitagliptin M3 (Ether Glucuronide Conjugate Of A Hydroxylated Derivative) beta-glucuronidase, encoded by 1154848.3.1187_56.peg.
- H2O + H+ + Sitagliptin M4 (N-Carbomyl Glucuronide Conjugate) → CO2 + D-glucuronate + Sitagliptin in the cytosol. Sitagliptin M4 (N-Carbomyl Glucuronide Conjugate) beta-glucuronidase, encoded by 1154848.3.1187_56.peg.
- S-4-Hydroxywarfarin Glucuronate + H2O → S-4-Hydroxywarfarin + D-glucuronate + 2 H+ in the cytosol. S-4-Hydroxywarfarin Glucuronate beta-glucuronidase, encoded by 1154848.3.1187_56.peg.
- S-6-Hydroxywarfarin Glucuronate + H2O → S-6-Hydroxywarfarin + D-glucuronate + 2 H+ in the cytosol. S-6-Hydroxywarfarin Glucuronate beta-glucuronidase, encoded by 1154848.3.1187_56.peg.
- H2O + N-(2-Methyl-3-Chlorophenyl)-Anthranilic Acid → D-glucuronate + H+ + Tolfenamic Acid in the cytosol. N-(2-Methyl-3-Chlorophenyl)-Anthranilic Acid beta-glucuronidase, encoded by 1154848.3.1187_56.peg.
- H2O + Troglitazone Glucuronide → D-glucuronate + Troglitazone in the cytosol. Troglitazone Glucuronide beta-glucuronidase, encoded by 1154848.3.1187_56.peg.
- H2O + N-(2-Hydroxymethyl-3-Chlorophenyl)-Anthranilic Acid → D-glucuronate + H+ + Tolfenamic Acid 2 in the cytosol. N-(2-Hydroxymethyl-3-Chlorophenyl)-Anthranilic Acid beta-glucuronidase, encoded by 1154848.3.1187_56.peg.
- H2O + N-(2-Hydroxymethyl-3-Chloro-4-Hydroxyphenyl)-Anthranilic Acid → D-glucuronate + H+ + Tolfenamic Acid 2A in the cytosol. N-(2-Hydroxymethyl-3-Chloro-4-Hydroxyphenyl)-Anthranilic Acid beta-glucuronidase, encoded by 1154848.3.1187_56.peg.
- H2O + N-(2-Formyl-3-Chlorophenyl) Anthranilic Acid → D-glucuronate + H+ + Tolfenamic Acid 3 in the cytosol. N-(2-Formyl-3-Chlorophenyl) Anthranilic Acid beta-glucuronidase, encoded by 1154848.3.1187_56.peg.
- H2O + Tolfenamic Acid M4A → D-glucuronate + H+ + Tolfenamic Acid 1A in the cytosol. Tolfenamic Acid M4A beta-glucuronidase, encoded by 1154848.3.1187_56.peg.
- H2O + N-(2-Methyl-3- Chloro-4-Hydroxyphenyl)-Anthranilic Acid → D-glucuronate + H+ + Tolfenamic Acid 1A in the cytosol. N-(2-Methyl-3- Chloro-4-Hydroxyphenyl)-Anthranilic Acid beta-glucuronidase, encoded by 1154848.3.1187_56.peg.
- H2O + Tolfenamic Acid M5A → D-glucuronate + Tolfenamic Acid 1B in the cytosol. Tolfenamic Acid M5A beta-glucuronidase, encoded by 1154848.3.1187_56.peg.
- H2O + Tolfenamic Acid M5B → D-glucuronate + N-(2-Methyl-3-Chloro-5-Hydroxyphenyl)-Anthranilic Acid in the cytosol. Tolfenamic Acid M5B beta-glucuronidase, encoded by 1154848.3.1187_56.peg.
- H2O + N-(2-Methyl-3-Chloro-5-Hydroxyphenyl)-Anthranilic Acid → D-glucuronate + H+ + Tolfenamic Acid 1B in the cytosol. N-(2-Methyl-3-Chloro-5-Hydroxyphenyl)-Anthranilic Acid beta-glucuronidase, encoded by 1154848.3.1187_56.peg.
- H2O + N-(2-Carboxy-3-Chlorophenyl)-Anthranilic Acid → D-glucuronate + H+ + Tolfenamic Acid 4 in the cytosol. N-(2-Carboxy-3-Chlorophenyl)-Anthranilic Acid beta-glucuronidase, encoded by 1154848.3.1187_56.peg.
- H2O + N-(2-Methyl-3-Chloro-4-Metoxyphenyl)-Anthranilic Acid → D-glucuronate + H+ + Tolfenamic Acid 1X in the cytosol. N-(2-Methyl-3-Chloro-4-Metoxyphenyl)-Anthranilic Acid beta-glucuronidase, encoded by 1154848.3.1187_56.peg.
- H2O + Telmisartan Glucuronide → D-glucuronate + H+ + Telmisartan in the cytosol. Telmisartan Glucuronide beta-glucuronidase, encoded by 1154848.3.1187_56.peg.
- H2O + Tolcapone N-Acetyl Amino Glucuronide → D-glucuronate + Tolcapone N-Acetyl Amino Metabolite in the cytosol. Tolcapone N-Acetyl Amino Glucuronide beta-glucuronidase, encoded by 1154848.3.1187_56.peg.
- H2O + Tolcapone Amine Glucuronide → D-glucuronate + Tolcapone Amine Derivative in the cytosol. Tolcapone Amine Glucuronide beta-glucuronidase, encoded by 1154848.3.1187_56.peg.
- H2O + Tolcapone 3-Beta-D-Glucuronide → D-glucuronate + Tolcapone in the cytosol. Tolcapone 3-Beta-D-Glucuronide beta-glucuronidase, encoded by 1154848.3.1187_56.peg.
- H2O + Tempol 1-O-Glucuronide And 4-O-Glucoside → D-glucuronate + H+ + Tempol 4-O-Glucoside in the cytosol. Tempol 1-O-Glucuronide And 4-O-Glucoside beta-glucuronidase, encoded by 1154848.3.1187_56.peg.
- H2O + Tempol 4-O-Glucuronide → D-glucuronate + H+ + Tempol Hydroxylamine in the cytosol. Tempol 4-O-Glucuronide beta-glucuronidase, encoded by 1154848.3.1187_56.peg.
- H2O + thiomethyl-sulphoxide-acetaminophen-glucuronide → D-glucuronate + thiomethyl-sulphoxide-conjugate-acetaminophen in the cytosol. thiomethyl-sulphoxide-acetaminophen-glucuronide beta-glucuronidase, encoded by 1154848.3.1187_56.peg.
- 2 S-Adenosyl-L-homocysteine + Eltrombopag M3 (Glucuronide Conjugate) + 4 H+ + 2 NADH → 2 S-Adenosyl-L-methionine + D-glucuronate + 2 NAD+ + Sb-611855 (Intermediate Of M3) in the cytosol. Eltrombopag M3 (Glucuronide Conjugate) beta-glucuronidase, encoded by 1154848.3.1187_56.peg.
- S-Adenosyl-L-methionine + glucuronide-conjugate of 3-methoxy-acetaminophen + H2O → 3-methoxy-acetaminophen + S-Adenosyl-L-homocysteine + D-glucuronate + H+ in the cytosol. glucuronide-conjugate of 3-methoxy-acetaminophen beta-glucuronidase, encoded by 1154848.3.1187_56.peg.

Genes: 1154848.3.1187_56.peg, 1154848.3.1881.peg, 1154848.3.962.peg